Pathway: Microbial metabolism in diverse environments - Cellulomonas fengjieae (part 1 of 2)
KEGG pathway cfen01120
Organism: Cellulomonas fengjieae (Prokaryotes > Bacteria > Actinomycetota > Cellulomonas)
Projected from a reference pathway through KEGG orthologs, so not all of it need apply to this organism.
Class: Pathway map

Pentose phosphate pathway, non-oxidative phase, fructose-6P => ribose-5P (module M00007, complete in this genome):
Step 1: D-Fructose 6-phosphate + D-Glyceraldehyde 3-phosphate <=> D-Erythrose 4-phosphate + D-Xylulose 5-phosphate (R01067, EC 2.2.1.1). Catalysed by transketolase: KG102_08540.
Step 2: D-Erythrose 4-phosphate + D-Fructose 6-phosphate <=> Sedoheptulose 7-phosphate + D-Glyceraldehyde 3-phosphate. Sedoheptulose 7-phosphate + D-Glyceraldehyde 3-phosphate <=> D-Erythrose 4-phosphate + D-Fructose 6-phosphate (R08575, EC 2.2.1.2). Catalysed by transaldolase: tal (KG102_08535).
Step 3: Sedoheptulose 7-phosphate + D-Glyceraldehyde 3-phosphate <=> D-Ribose 5-phosphate + D-Xylulose 5-phosphate (R01641, EC 2.2.1.1). Catalysed by transketolase: KG102_08540.
Step 4: D-Xylulose 5-phosphate <=> D-Ribulose 5-phosphate. D-Ribulose 5-phosphate <=> D-Xylulose 5-phosphate (R01529, EC 5.1.3.1). Catalysed by ribulose-phosphate 3-epimerase: rpe (KG102_09175).
Step 5: D-Ribulose 5-phosphate <=> D-Ribose 5-phosphate. D-Ribose 5-phosphate <=> D-Ribulose 5-phosphate (R01056, EC 5.3.1.6). Catalysed by ribose 5-phosphate isomerase B: KG102_05920.

Methylcitrate cycle (module M00982, complete in this genome):
Step 1: Oxaloacetate + Propanoyl-CoA <=> 2-Methylcitrate. Reaction R00931. No gene is listed for this step.
Step 2: 2-Methylcitrate <=> 2-Methyl-trans-aconitate. Reaction R11263. No gene is listed for this step.
Step 3: 2-Methyl-trans-aconitate <=> (Z)-But-2-ene-1,2,3-tricarboxylate. Reaction R11264. No gene is listed for this step.
- Alternative to steps 2-3: 2-Methylcitrate <=> (Z)-But-2-ene-1,2,3-tricarboxylate. 2-Methylcitrate <=> (Z)-But-2-ene-1,2,3-tricarboxylate + H2O (R04424, EC 4.2.1.79). Catalysed by 2-methylcitrate dehydratase: KG102_05460.
Step 4: (Z)-But-2-ene-1,2,3-tricarboxylate <=> (2S,3R)-3-Hydroxybutane-1,2,3-tricarboxylate. (2S,3R)-3-Hydroxybutane-1,2,3-tricarboxylate <=> (Z)-But-2-ene-1,2,3-tricarboxylate + H2O (R04425, EC 4.2.1.99). Catalysed by aconitate hydratase A / 2-methylisocitrate dehydratase: acnA (KG102_10095).
Step 5: (2S,3R)-3-Hydroxybutane-1,2,3-tricarboxylate <=> Succinate. (2S,3R)-3-Hydroxybutane-1,2,3-tricarboxylate <=> Pyruvate + Succinate (R00409, EC 4.1.3.30). Catalysed by isocitrate/methylisocitrate lyase: aceA (KG102_00265); methylisocitrate lyase: prpB (KG102_05455).
Step 6: Succinate <=> Fumarate. Quinone + Succinate <=> Hydroquinone + Fumarate (R02164, EC 1.3.5.1). Catalysed by succinate dehydrogenase flavoprotein subunit: KG102_03655, KG102_15175; succinate dehydrogenase iron-sulfur subunit: KG102_03650; succinate dehydrogenase cytochrome b subunit: sdhC (KG102_03665); succinate dehydrogenase membrane anchor subunit: sdhD (KG102_03660).
Step 7: Fumarate <=> (S)-Malate. (S)-Malate <=> Fumarate + H2O (R01082, EC 4.2.1.2). Catalysed by fumarate hydratase, class II: KG102_03345.
Step 8: (S)-Malate <=> Oxaloacetate. (S)-Malate + NAD+ <=> Oxaloacetate + NADH + H+ (R00342, EC 1.1.1.37). Catalysed by malate dehydrogenase: KG102_12840.

Dissimilatory nitrate reduction, nitrate => ammonia (module M00530, complete in this genome):
Step 1: Nitrate <=> Nitrite. Nitrite + Acceptor + H2O <=> Nitrate + Reduced acceptor (R00798, EC 1.7.99.-). Catalysed by assimilatory nitrate reductase electron transfer subunit: KG102_12270; nitrate reductase / nitrite oxidoreductase, alpha subunit: KG102_14375; nitrate reductase / nitrite oxidoreductase, beta subunit: narH (KG102_14370); assimilatory nitrate reductase catalytic subunit: KG102_12275; nitrate reductase gamma subunit: narI (KG102_14360). Alternatively: Nitrate + Hydroquinone <=> Nitrite + Quinone + H2O (R09497, EC 1.7.5.1). Catalysed by nitrate reductase / nitrite oxidoreductase, alpha subunit: KG102_14375; nitrate reductase / nitrite oxidoreductase, beta subunit: narH; nitrate reductase gamma subunit: narI.
Step 2: Nitrite <=> Ammonia. Ammonia + 3 NAD+ + 2 H2O <=> Nitrite + 3 NADH + 3 H+ (R00787, EC 1.7.1.15). Catalysed by nitrite reductase (NADH) large subunit: nirB (KG102_12250); nitrite reductase (NADH) small subunit: nirD (KG102_12245).

Phosphate acetyltransferase-acetate kinase pathway, acetyl-CoA => acetate (module M00579, complete in this genome):
Step 1: Acetyl-CoA <=> Acetyl phosphate. Acetyl-CoA + Orthophosphate <=> CoA + Acetyl phosphate (R00230, EC 2.3.1.8). Catalysed by phosphate acetyltransferase: pta (KG102_13085).
Step 2: Acetyl phosphate <=> Acetate. ATP + Acetate <=> ADP + Acetyl phosphate (R00315, EC 2.7.2.1). Catalysed by acetate kinase: KG102_13090.

Pentose phosphate pathway (Pentose phosphate cycle) (module M00004, partly present):
Step 1: beta-D-Glucose 6-phosphate <=> D-Glucono-1,5-lactone 6-phosphate. beta-D-Glucose 6-phosphate + NADP+ <=> D-Glucono-1,5-lactone 6-phosphate + NADPH + H+ (R02736, EC 1.1.1.363, 1.1.1.49). Catalysed by glucose-6-phosphate 1-dehydrogenase: KG102_00565, KG102_08530. Alternatively: beta-D-Glucose 6-phosphate + NAD+ <=> D-Glucono-1,5-lactone 6-phosphate + NADH + H+ (R10907, EC 1.1.1.363). Catalysed by glucose-6-phosphate 1-dehydrogenase: KG102_00565, KG102_08530.
Step 2: D-Glucono-1,5-lactone 6-phosphate <=> 6-Phospho-D-gluconate. Reaction R02035. No gene is listed for this step.
Step 3: 6-Phospho-D-gluconate <=> D-Ribulose 5-phosphate. 6-Phospho-D-gluconate + NADP+ <=> D-Ribulose 5-phosphate + CO2 + NADPH + H+ (R01528, EC 1.1.1.44). Catalysed by 6-phosphogluconate dehydrogenase: gnd (KG102_00015), gndA (KG102_10000). Alternatively: 6-Phospho-D-gluconate + NAD+ <=> D-Ribulose 5-phosphate + CO2 + NADH + H+ (R10221, EC 1.1.1.343). Catalysed by 6-phosphogluconate dehydrogenase: gnd, gndA.
Step 4: D-Ribulose 5-phosphate <=> D-Xylulose 5-phosphate. Reaction R01529 (rpe), as in step 4 of module M00007.
Step 5: From the product of step 3: D-Ribulose 5-phosphate <=> D-Ribose 5-phosphate. Reaction R01056 (KG102_05920), as in step 5 of module M00007.
Step 6: D-Ribose 5-phosphate + D-Xylulose 5-phosphate <=> Sedoheptulose 7-phosphate + D-Glyceraldehyde 3-phosphate. Reaction R01641 (KG102_08540), as in step 3 of module M00007.
Step 7: Sedoheptulose 7-phosphate + D-Glyceraldehyde 3-phosphate <=> D-Erythrose 4-phosphate + D-Fructose 6-phosphate. Reaction R08575 (tal), as in step 2 of module M00007.
Step 8: D-Erythrose 4-phosphate + D-Xylulose 5-phosphate <=> D-Fructose 6-phosphate + D-Glyceraldehyde 3-phosphate. Reaction R01067 (KG102_08540), as in step 1 of module M00007.
Step 9: D-Fructose 6-phosphate <=> alpha-D-Glucose 6-phosphate. alpha-D-Glucose 6-phosphate <=> D-Fructose 6-phosphate (R13199, EC 5.3.1.9). Catalysed by glucose-6-phosphate isomerase: pgi (KG102_05585).
Step 10: alpha-D-Glucose 6-phosphate <=> beta-D-Glucose 6-phosphate (R02739, EC 5.3.1.9). Catalysed by glucose-6-phosphate isomerase: pgi.

Reductive pentose phosphate cycle (Calvin cycle) (module M00165, partly present):
Step 1: CO2 + D-Ribulose 1,5-bisphosphate <=> 3-Phospho-D-glycerate. Reaction R00024. No gene is listed for this step.
Step 2: 3-Phospho-D-glycerate <=> 3-Phospho-D-glyceroyl phosphate. ATP + 3-Phospho-D-glycerate <=> ADP + 3-Phospho-D-glyceroyl phosphate (R01512, EC 2.7.2.3). Catalysed by phosphoglycerate kinase: KG102_08500.
Step 3: 3-Phospho-D-glyceroyl phosphate <=> D-Glyceraldehyde 3-phosphate. D-Glyceraldehyde 3-phosphate + Orthophosphate + NAD+ <=> 3-Phospho-D-glyceroyl phosphate + NADH + H+ (R01061, EC 1.2.1.12). Catalysed by glyceraldehyde 3-phosphate dehydrogenase (phosphorylating): gap (KG102_08495).
Step 4: D-Glyceraldehyde 3-phosphate <=> Glycerone phosphate (R01015, EC 5.3.1.1). Catalysed by triosephosphate isomerase (TIM): tpiA (KG102_08505).
Step 5: D-Glyceraldehyde 3-phosphate + Glycerone phosphate <=> D-Fructose 1,6-bisphosphate. D-Fructose 1,6-bisphosphate <=> Glycerone phosphate + D-Glyceraldehyde 3-phosphate (R01068, EC 4.1.2.13). Catalysed by fructose-bisphosphate aldolase, class II: KG102_00795, fbaA (KG102_14960).
Step 6: D-Fructose 1,6-bisphosphate <=> D-Fructose 6-phosphate. Reaction R00762. No gene is listed for this step.
Step 7: D-Fructose 6-phosphate + D-Glyceraldehyde 3-phosphate <=> D-Erythrose 4-phosphate + D-Xylulose 5-phosphate. Reaction R01067 (KG102_08540), as in step 1 of module M00007.
Step 8: D-Erythrose 4-phosphate + Glycerone phosphate <=> Sedoheptulose 1,7-bisphosphate. Sedoheptulose 1,7-bisphosphate <=> Glycerone phosphate + D-Erythrose 4-phosphate (R01829, EC 4.1.2.13). Catalysed by fructose-bisphosphate aldolase, class II: KG102_00795, fbaA.
Step 9: From the product of step 7: D-Erythrose 4-phosphate + D-Fructose 6-phosphate <=> Sedoheptulose 7-phosphate + D-Glyceraldehyde 3-phosphate. Reaction R08575 (tal), as in step 2 of module M00007.
Step 10: From the product of step 8: Sedoheptulose 1,7-bisphosphate <=> Sedoheptulose 7-phosphate. Reaction R01845. No gene is listed for this step.
Step 11: Sedoheptulose 7-phosphate + D-Glyceraldehyde 3-phosphate <=> D-Ribose 5-phosphate + D-Xylulose 5-phosphate. Reaction R01641 (KG102_08540), as in step 3 of module M00007.
Step 12: D-Ribose 5-phosphate <=> D-Ribulose 5-phosphate. Reaction R01056 (KG102_05920), as in step 5 of module M00007.
Step 13: From the product of step 11: D-Xylulose 5-phosphate <=> D-Ribulose 5-phosphate. Reaction R01529 (rpe), as in step 4 of module M00007.
Step 14: D-Ribulose 5-phosphate <=> D-Ribulose 1,5-bisphosphate. Reaction R01523. No gene is listed for this step.

Reductive citrate cycle (Arnon-Buchanan cycle) (module M00173, partly present):
Step 1: Acetyl-CoA <=> Pyruvate. Reaction R01196 or R10866. No gene is listed for this step.
Step 2: Pyruvate <=> Phosphoenolpyruvate. Reaction R00199 or R00206. No gene is listed for this step.
Step 3: Phosphoenolpyruvate <=> Oxaloacetate. Orthophosphate + Oxaloacetate <=> H2O + Phosphoenolpyruvate + CO2 (R00345, EC 4.1.1.31). Catalysed by phosphoenolpyruvate carboxylase: KG102_11395.
Step 4: Oxaloacetate <=> (S)-Malate. Reaction R00342 (KG102_12840), as in step 8 of module M00982.
Step 5: (S)-Malate <=> Fumarate. Reaction R01082 (KG102_03345), as in step 7 of module M00982.
Step 6: Fumarate <=> Succinate. Reaction R02164 (KG102_03655, KG102_15175, KG102_03650, sdhC, sdhD), as in step 6 of module M00982.
Step 7: Succinate <=> Succinyl-CoA. ATP + Succinate + CoA <=> ADP + Orthophosphate + Succinyl-CoA (R00405, EC 6.2.1.5). Catalysed by succinyl-CoA synthetase alpha subunit: sucD (KG102_12885); succinyl-CoA synthetase beta subunit: sucC (KG102_12890).
Step 8: Succinyl-CoA <=> 2-Oxoglutarate. Reaction R01197. No gene is listed for this step.
Step 9: 2-Oxoglutarate <=> Isocitrate. Isocitrate + NADP+ <=> 2-Oxoglutarate + CO2 + NADPH + H+ (R00267, EC 1.1.1.42). Catalysed by isocitrate dehydrogenase: KG102_12845.
Step 10: Isocitrate <=> cis-Aconitate. Isocitrate <=> cis-Aconitate + H2O (R01900, EC 4.2.1.3). Catalysed by aconitate hydratase: acnA.
Step 11: cis-Aconitate <=> Citrate. Citrate <=> cis-Aconitate + H2O (R01325, EC 4.2.1.3). Catalysed by aconitate hydratase: acnA.
Step 12: Citrate <=> (3S)-Citryl-CoA. Reaction R01322. No gene is listed for this step.
Step 13: (3S)-Citryl-CoA <=> Oxaloacetate + Acetyl-CoA. Reaction R00354. No gene is listed for this step.

F420 biosynthesis, archaea (module M00378, partly present):
Step 1: 5-Amino-6-(1-D-ribitylamino)uracil <=> 5-Amino-5-(4-hydroxybenzyl)-6-(D-ribitylimino)-5,6-dihydrouracil. Reaction R12161. No gene is listed for this step.
Step 2: 5-Amino-5-(4-hydroxybenzyl)-6-(D-ribitylimino)-5,6-dihydrouracil <=> 7,8-Didemethyl-8-hydroxy-5-deazariboflavin. Reaction R12162. No gene is listed for this step.
Step 3: New starting compound: (2S)-2-Phospholactate <=> (2S)-Lactyl-2-diphospho-5'-guanosine. (2S)-2-Phospholactate + GTP <=> (2S)-Lactyl-2-diphospho-5'-guanosine + Diphosphate (R09397, EC 2.7.7.68). Catalysed by 2-phospho-L-lactate/phosphoenolpyruvate guanylyltransferase: cofC (KG102_06205).
Step 4: (2S)-Lactyl-2-diphospho-5'-guanosine + 7,8-Didemethyl-8-hydroxy-5-deazariboflavin <=> Coenzyme F420-0. 7,8-Didemethyl-8-hydroxy-5-deazariboflavin + (2S)-Lactyl-2-diphospho-5'-guanosine <=> Coenzyme F420-0 + GMP (R09398, EC 2.7.8.28). Catalysed by LPPG:FO 2-phospho-L-lactate transferase: KG102_06220.
Step 5: Coenzyme F420-0 <=> Coenzyme F420-1. Coenzyme F420-0 + GTP + L-Glutamate <=> Coenzyme F420-1 + GDP + Orthophosphate (R09399, EC 6.3.2.31). Catalysed by coenzyme F420-0:L-glutamate ligase / coenzyme F420-1:gamma-L-glutamate ligase: KG102_06195.
Step 6: Coenzyme F420-1 <=> Coenzyme F420. Coenzyme F420-1 + GTP + L-Glutamate <=> Coenzyme F420 + GDP + Orthophosphate (R09400, EC 6.3.2.34). Catalysed by coenzyme F420-0:L-glutamate ligase / coenzyme F420-1:gamma-L-glutamate ligase: KG102_06195.

Semi-phosphorylative Entner-Doudoroff pathway, gluconate => glycerate-3P (module M00308, partly present):
Step 1: D-Gluconic acid <=> 2-Dehydro-3-deoxy-D-gluconate. Reaction R01538. No gene is listed for this step.
Step 2: 2-Dehydro-3-deoxy-D-gluconate <=> 2-Dehydro-3-deoxy-6-phospho-D-gluconate. ATP + 2-Dehydro-3-deoxy-D-gluconate <=> ADP + 2-Dehydro-3-deoxy-6-phospho-D-gluconate (R01541, EC 2.7.1.45). Catalysed by 2-dehydro-3-deoxygluconokinase: KG102_15165.
Step 3: 2-Dehydro-3-deoxy-6-phospho-D-gluconate <=> D-Glyceraldehyde 3-phosphate + Pyruvate (R05605, EC 4.1.2.14). Catalysed by 2-dehydro-3-deoxyphosphogluconate aldolase / (4S)-4-hydroxy-2-oxoglutarate aldolase: eda (KG102_15160).
Step 4: D-Glyceraldehyde 3-phosphate <=> 3-Phospho-D-glyceroyl phosphate. Reaction R01061 (gap), as in step 3 of module M00165.
Step 5: 3-Phospho-D-glyceroyl phosphate <=> 3-Phospho-D-glycerate. Reaction R01512 (KG102_08500), as in step 2 of module M00165.

Assimilatory sulfate reduction, sulfate => H2S (module M00176, partly present):
Step 1: Sulfate <=> Adenylyl sulfate. ATP + Sulfate <=> Diphosphate + Adenylyl sulfate (R00529, EC 2.7.7.4). Catalysed by sulfate adenylyltransferase subunit 1: KG102_09940; sulfate adenylyltransferase subunit 2: cysD (KG102_09935).
Step 2: Adenylyl sulfate <=> 3'-Phosphoadenylyl sulfate. Reaction R00509. No gene is listed for this step.
Step 3: 3'-Phosphoadenylyl sulfate <=> Sulfite. Thioredoxin + 3'-Phosphoadenylyl sulfate <=> Thioredoxin disulfide + Sulfite + Adenosine 3',5'-bisphosphate (R02021, EC 1.8.4.8). Catalysed by phosphoadenosine phosphosulfate reductase: KG102_09930.
Step 4: Sulfite <=> Hydrogen sulfide. Hydrogen sulfide + 6 Oxidized ferredoxin + 3 H2O <=> Sulfite + 6 Reduced ferredoxin + 6 H+ (R00859, EC 1.8.7.1). Catalysed by sulfite reductase (ferredoxin): KG102_09920.

Further reactions:
- Acetyl-CoA <=> Malonyl-CoA. ATP + Acetyl-CoA + HCO3- <=> ADP + Orthophosphate + Malonyl-CoA (R00742, EC 6.4.1.2). Catalysed by acetyl-CoA/propionyl-CoA/long-chain acyl-CoA carboxylase, biotin carboxylase, biotin carboxyl carrier protein: KG102_03775.
- Propanoyl-CoA <=> (S)-Methylmalonyl-CoA. ATP + Propanoyl-CoA + HCO3- <=> ADP + Orthophosphate + (S)-Methylmalonyl-CoA (R01859, EC 6.4.1.3). Catalysed by acetyl-CoA/propionyl-CoA/long-chain acyl-CoA carboxylase, biotin carboxylase, biotin carboxyl carrier protein: KG102_03775; propionyl-CoA/long-chain acyl-CoA carboxylase carboxyl transferase subunit: KG102_03810.
- Acetoacetyl-CoA <=> Acetyl-CoA. 2 Acetyl-CoA <=> CoA + Acetoacetyl-CoA (R00238, EC 2.3.1.16, 2.3.1.9). Catalysed by acetyl-CoA C-acetyltransferase: KG102_05120, KG102_12995, KG102_14780; acetyl-CoA acyltransferase: KG102_10020.
- Catechol <=> 2-Hydroxymuconate semialdehyde. Catechol + Oxygen <=> 2-Hydroxymuconate semialdehyde (R00816, EC 1.13.11.2). Catalysed by catechol 2,3-dioxygenase: KG102_05345.
- Acetaldehyde <=> Acetyl-CoA. Acetaldehyde + CoA + NAD+ <=> Acetyl-CoA + NADH + H+ (R00228, EC 1.2.1.10). Catalysed by acetaldehyde dehydrogenase / alcohol dehydrogenase: adhE (KG102_03860).
- 4-Methylcatechol <=> 2-Hydroxy-5-methyl-cis,cis-muconic semialdehyde. 4-Methylcatechol + Oxygen <=> 2-Hydroxy-5-methyl-cis,cis-muconic semialdehyde (R05295, EC 1.13.11.2). Catalysed by catechol 2,3-dioxygenase: KG102_05345.
- Oxaloacetate + Acetyl-CoA <=> Citrate. Citrate + CoA <=> Acetyl-CoA + H2O + Oxaloacetate (R00351, EC 2.3.3.1). Catalysed by citrate synthase: KG102_03540, KG102_05450.
- Isocitrate <=> Oxalosuccinate. Isocitrate + NADP+ <=> Oxalosuccinate + NADPH + H+ (R01899, EC 1.1.1.42). Catalysed by isocitrate dehydrogenase: KG102_12845.
- Oxalosuccinate <=> 2-Oxoglutarate. Oxalosuccinate <=> 2-Oxoglutarate + CO2 (R00268, EC 1.1.1.42). Catalysed by isocitrate dehydrogenase: KG102_12845.
- 2-Oxoglutarate <=> L-Glutamate. L-Glutamate + NADP+ + H2O <=> 2-Oxoglutarate + Ammonia + NADPH + H+ (R00248, EC 1.4.1.13, 1.4.1.3, 1.4.1.4). Catalysed by glutamate dehydrogenase (NAD(P)+): KG102_12170; glutamate dehydrogenase (NADP+): gdhA (KG102_07935); glutamate synthase (NADPH) large chain: gltB (KG102_07920); glutamate synthase (NADPH) small chain: KG102_07925.
- 5-Aminopentanoate <=> 5-Oxopentanoate. 5-Aminopentanoate + 2-Oxoglutarate <=> 5-Oxopentanoate + L-Glutamate (R02274, EC 2.6.1.48). Catalysed by 4-aminobutyrate aminotransferase / (S)-3-amino-2-methylpropionate transaminase / 5-aminovalerate transaminase: gabT (KG102_06600).
- 5-Oxopentanoate <=> Glutarate. 5-Oxopentanoate + NAD+ + H2O <=> Glutarate + NADH + H+ (R02401, EC 1.2.1.20). Catalysed by succinate-semialdehyde dehydrogenase / glutarate-semialdehyde dehydrogenase: KG102_06760, KG102_13095.
- Glutaryl-CoA <=> Crotonoyl-CoA. Glutaryl-CoA + Electron-transferring flavoprotein <=> Crotonoyl-CoA + Reduced electron-transferring flavoprotein + CO2 (R02488, EC 1.3.8.6). Catalysed by glutaryl-CoA dehydrogenase: KG102_12990.
- Glycine <=> L-Serine. 5,10-Methylenetetrahydrofolate + Glycine + H2O <=> Tetrahydrofolate + L-Serine (R00945, EC 2.1.2.1). Catalysed by glycine hydroxymethyltransferase: KG102_12790.
- D-Glycerate <=> 2-Phospho-D-glycerate. D-Glycerate + ATP <=> 2-Phospho-D-glycerate + ADP (R08572, EC 2.7.1.165). Catalysed by glycerate 2-kinase: KG102_10390.
- 2-Phospho-D-glycerate <=> Phosphoenolpyruvate. 2-Phospho-D-glycerate <=> Phosphoenolpyruvate + H2O (R00658, EC 4.2.1.11). Catalysed by enolase 1/2/3: eno (KG102_03140).
- trans-Cinnamate <=> cis-3-(3-Carboxyethenyl)-3,5-cyclohexadiene-1,2-diol. trans-Cinnamate + Oxygen + NADH + H+ <=> cis-3-(3-Carboxyethenyl)-3,5-cyclohexadiene-1,2-diol + NAD+ (R06783, EC 1.14.12.19). Catalysed by 3-phenylpropionate/trans-cinnamate dioxygenase ferredoxin reductase component: KG102_09895, KG102_12860; 3-phenylpropionate/trans-cinnamate dioxygenase ferredoxin component: KG102_07480.
- 3-Oxoadipyl-CoA <=> Succinyl-CoA. Succinyl-CoA + Acetyl-CoA <=> CoA + 3-Oxoadipyl-CoA (R00829, EC 2.3.1.16). Catalysed by acetyl-CoA acyltransferase: KG102_10020.
- Acetate <=> Acetyl-CoA. ATP + Acetate + CoA <=> AMP + Diphosphate + Acetyl-CoA (R00235, EC 6.2.1.1). Catalysed by acetyl-CoA synthetase: acs (KG102_05950), acs (KG102_14180).
- 10-Formyltetrahydrofolate <=> 5,10-Methenyltetrahydrofolate. 5,10-Methenyltetrahydrofolate + H2O <=> 10-Formyltetrahydrofolate + H+ (R01655, EC 3.5.4.9). Catalysed by methylenetetrahydrofolate dehydrogenase (NADP+) / methenyltetrahydrofolate cyclohydrolase: KG102_12785.
- 5,10-Methenyltetrahydrofolate <=> 5,10-Methylenetetrahydrofolate. 5,10-Methylenetetrahydrofolate + NADP+ <=> 5,10-Methenyltetrahydrofolate + NADPH (R01220, EC 1.5.1.5). Catalysed by methylenetetrahydrofolate dehydrogenase (NADP+) / methenyltetrahydrofolate cyclohydrolase: KG102_12785.
- (2R)-O-Phospho-3-sulfolactate <=> (2R)-3-Sulfolactate. (2R)-O-Phospho-3-sulfolactate + H2O <=> (2R)-3-Sulfolactate + Orthophosphate (R05789, EC 3.1.3.71). Catalysed by 2-phosphosulfolactate phosphatase: KG102_17935.
- (2R)-3-Sulfolactate <=> 3-Sulfopyruvate. (2R)-3-Sulfolactate + NAD+ <=> 3-Sulfopyruvate + NADH + H+ (R07136, EC 1.1.1.37). Catalysed by malate dehydrogenase: KG102_12840.
- L-Aspartate <=> 4-Phospho-L-aspartate. ATP + L-Aspartate <=> ADP + 4-Phospho-L-aspartate (R00480, EC 2.7.2.4). Catalysed by aspartate kinase: KG102_15630.
- 4-Phospho-L-aspartate <=> L-Aspartate 4-semialdehyde. L-Aspartate 4-semialdehyde + Orthophosphate + NADP+ <=> 4-Phospho-L-aspartate + NADPH + H+ (R02291, EC 1.2.1.11). Catalysed by aspartate-semialdehyde dehydrogenase: KG102_15625.
- 2-Hydroxy-5-carboxymethylmuconate semialdehyde <=> 5-Carboxymethyl-2-hydroxymuconate. 2-Hydroxy-5-carboxymethylmuconate semialdehyde + NAD+ + H2O <=> 5-Carboxymethyl-2-hydroxymuconate + NADH + H+ (R04418, EC 1.2.1.60). Catalysed by 5-carboxymethyl-2-hydroxymuconic-semialdehyde dehydrogenase: hpaE (KG102_08650).
- L-Ribulose 5-phosphate <=> D-Xylulose 5-phosphate (R05850, EC 5.1.3.4). Catalysed by L-ribulose-5-phosphate 4-epimerase: KG102_14000.
- D-Galacturonate <=> D-Tagaturonate (R01983, EC 5.3.1.12). Catalysed by glucuronate isomerase: uxaC (KG102_15130).
- 3-Oxopropanoate <=> Acetyl-CoA. 3-Oxopropanoate + CoA + NAD+ <=> Acetyl-CoA + CO2 + NADH + H+ (R00705, EC 1.2.1.18, 1.2.1.27). Catalysed by malonate-semialdehyde dehydrogenase (acetylating) / methylmalonate-semialdehyde dehydrogenase: KG102_00290.
- 3-Oxopropanoate <=> Acetyl-CoA. 3-Oxopropanoate + CoA + NADP+ <=> Acetyl-CoA + CO2 + NADPH + H+ (R00706, EC 1.2.1.18). Catalysed by malonate-semialdehyde dehydrogenase (acetylating) / methylmalonate-semialdehyde dehydrogenase: KG102_00290.
- D-Fructose 6-phosphate <=> D-Fructose 1,6-bisphosphate. ATP + D-Fructose 6-phosphate <=> ADP + D-Fructose 1,6-bisphosphate (R00756, EC 2.7.1.11). Catalysed by ATP-dependent phosphofructokinase / diphosphate-dependent phosphofructokinase: KG102_08405.
- Thiosulfate <=> Tetrathionate. 2 Thiosulfate + Decylubiquinone <=> Tetrathionate + Decylubiquinol (R07177, EC 1.8.5.2). Catalysed by thiosulfate dehydrogenase (quinone) large subunit: KG102_08100.
- Acetaldehyde <=> Acetate. Acetaldehyde + NAD+ + H2O <=> Acetate + NADH + H+ (R00710, EC 1.2.1.3). Catalysed by aldehyde dehydrogenase (NAD+): KG102_03725.
- (S)-Malate <=> Glyoxylate. (S)-Malate + CoA <=> Acetyl-CoA + H2O + Glyoxylate (R00472, EC 2.3.3.9). Catalysed by malate synthase: aceB (KG102_00270).
- Pyruvate <=> Phosphoenolpyruvate. ATP + Pyruvate <=> ADP + Phosphoenolpyruvate (R00200, EC 2.7.1.40). Catalysed by pyruvate kinase: pyk (KG102_07930).
- Phosphoenolpyruvate <=> Enolpyruvoyl-2-diphospho-5'-guanosine. Phosphoenolpyruvate + GTP <=> Enolpyruvoyl-2-diphospho-5'-guanosine + Diphosphate (R12646, EC 2.7.7.105). Catalysed by 2-phospho-L-lactate/phosphoenolpyruvate guanylyltransferase: cofC.
- Enolpyruvoyl-2-diphospho-5'-guanosine + 7,8-Didemethyl-8-hydroxy-5-deazariboflavin <=> Dehydro coenzyme F420-0. Enolpyruvoyl-2-diphospho-5'-guanosine + 7,8-Didemethyl-8-hydroxy-5-deazariboflavin <=> GMP + Dehydro coenzyme F420-0 (R12648, EC 2.7.8.28). Catalysed by LPPG:FO 2-phospho-L-lactate transferase: KG102_06220.
- Pyruvate <=> Acetyl-CoA. Pyruvate + CoA + NAD+ <=> Acetyl-CoA + CO2 + NADH + H+ (R00209, EC 1.2.1.104). Catalysed by pyruvate dehydrogenase E1 component: aceE (KG102_10880); dihydrolipoyl dehydrogenase: lpdA (KG102_10470); pyruvate dehydrogenase E2 component (dihydrolipoyllysine-residue acetyltransferase): sucB (KG102_10475).
- Pyruvate <=> Acetyl-CoA. Acetyl-CoA + Formate <=> CoA + Pyruvate (R00212, EC 2.3.1.54). Catalysed by formate C-acetyltransferase: pflB (KG102_00755), pflB (KG102_10035).
- Pyruvate + Succinate semialdehyde <=> 2,4-Dihydroxyhept-2-enedioate. Succinate semialdehyde + Pyruvate <=> 2,4-Dihydroxyhept-2-enedioate (R01647, EC 4.1.2.52). Catalysed by 4-hydroxy-2-oxoheptanedioate aldolase: KG102_08635.
